One subsystem of Model Exported from COBRA Toolbox (emilpaulitz/PCM), a genome-scale metabolic model of Arabidopsis thaliana: 3 reactions and 13 genes.

reaction | equation | compartment | EC | gene rule | PMID
D-Ribulose-5-phosphate 3-epimerase | Ribulose 5-phosphate ⇌ Xylulose 5-phosphate | chloroplast | 5.1.3.1 | LOC113300388 or LOC113318794 or lcl_NC_039364.1_prot_XP_026405394.1_7310 or lcl_NC_039367.1_prot_XP_026422830.1_2214 | -
D-Fructose 6-phosphate:D-glyceraldehyde-3-phosphate glycolaldehyde transferase | D-Fructose 6-phosphate + Glyceraldehyde 3-phosphate ⇌ 2 H+, proton + Xylulose 5-phosphate + Erythrose 4-phosphate | chloroplast | 2.2.1.1 | LOC113275213 or LOC113304940 or LOC113311944 or lcl_NC_039361.1_prot_XP_026380452.1_1447 or lcl_NC_039365.1_prot_XP_026409846.1_1341 | -
sedoheptulose-7-phosphate:D-glyceraldehyde-3-phosphate glyceronetransferase | 2 H+, proton + Glyceraldehyde 3-phosphate + Sedoheptulose 7-phosphate ⇌ D-Fructose 6-phosphate + Erythrose 4-phosphate | chloroplast | 2.2.1.2 | LOC113271400 or LOC113281331 or lcl_NC_039361.1_prot_XP_026377037.1_4046 or lcl_NC_039362.1_prot_XP_026385824.1_886 | -

Subsystem: MetaCyc:pentose phosphate pathway (non-oxidative branch) I